Terpenoid backbone biosynthesis - Acidithiobacillus caldus SM-1
KEGG pathway acu00900
Organism: Acidithiobacillus caldus SM-1 (Prokaryotes > Bacteria > other Pseudomonadota > Acidithiobacillus)
Derived from the reference map by orthology, which does not show that the pathway is active here.
Class: Metabolism > Metabolism of terpenoids and polyketides

[C5 isoprenoid biosynthesis, non-mevalonate pathway (module M00096, partly present)]
(1) D-Glyceraldehyde 3-phosphate + Pyruvate <=> 1-Deoxy-D-xylulose 5-phosphate. Pyruvate + D-Glyceraldehyde 3-phosphate <=> 1-Deoxy-D-xylulose 5-phosphate + CO2 (R05636, EC 2.2.1.7). Catalysed by 1-deoxy-D-xylulose-5-phosphate synthase: Atc_2156.
(2) 1-Deoxy-D-xylulose 5-phosphate => 2-C-Methyl-D-erythritol 4-phosphate. 2-C-Methyl-D-erythritol 4-phosphate + NADP+ <=> 1-Deoxy-D-xylulose 5-phosphate + NADPH + H+ (R05688, EC 1.1.1.267). Catalysed by 1-deoxy-D-xylulose-5-phosphate reductoisomerase: Atc_0847.
(3) 2-C-Methyl-D-erythritol 4-phosphate => 4-(Cytidine 5'-diphospho)-2-C-methyl-D-erythritol. 2-C-Methyl-D-erythritol 4-phosphate + CTP <=> 4-(Cytidine 5'-diphospho)-2-C-methyl-D-erythritol + Diphosphate (R05633, EC 2.7.7.60). Catalysed by 2-C-methyl-D-erythritol 4-phosphate cytidylyltransferase: Atc_2485.
(4) 4-(Cytidine 5'-diphospho)-2-C-methyl-D-erythritol => 2-Phospho-4-(cytidine 5'-diphospho)-2-C-methyl-D-erythritol. 4-(Cytidine 5'-diphospho)-2-C-methyl-D-erythritol + ATP <=> 2-Phospho-4-(cytidine 5'-diphospho)-2-C-methyl-D-erythritol + ADP (R05634, EC 2.7.1.148). Catalysed by 4-diphosphocytidyl-2-C-methyl-D-erythritol kinase: Atc_0461.
(5) 2-Phospho-4-(cytidine 5'-diphospho)-2-C-methyl-D-erythritol => 2-C-Methyl-D-erythritol 2,4-cyclodiphosphate. 2-Phospho-4-(cytidine 5'-diphospho)-2-C-methyl-D-erythritol <=> 2-C-Methyl-D-erythritol 2,4-cyclodiphosphate + CMP (R05637, EC 4.6.1.12). Catalysed by 2-C-methyl-D-erythritol 2,4-cyclodiphosphate synthase: Atc_2484.
(6) 2-C-Methyl-D-erythritol 2,4-cyclodiphosphate => 1-Hydroxy-2-methyl-2-butenyl 4-diphosphate. 2-C-Methyl-D-erythritol 2,4-cyclodiphosphate + 2 Reduced ferredoxin <=> 1-Hydroxy-2-methyl-2-butenyl 4-diphosphate + H2O + 2 Oxidized ferredoxin (R08689, EC 1.17.7.1). Catalysed by (E)-4-hydroxy-3-methylbut-2-enyl-diphosphate synthase: Atc_1369. Alternatively: 1-Hydroxy-2-methyl-2-butenyl 4-diphosphate + H2O + Oxidized flavodoxin <=> 2-C-Methyl-D-erythritol 2,4-cyclodiphosphate + Reduced flavodoxin (R10859, EC 1.17.7.3). Catalysed by (E)-4-hydroxy-3-methylbut-2-enyl-diphosphate synthase: Atc_1369.
(7) 1-Hydroxy-2-methyl-2-butenyl 4-diphosphate => Isopentenyl diphosphate. 1-Hydroxy-2-methyl-2-butenyl 4-diphosphate + 2 Reduced ferredoxin + 2 H+ <=> Isopentenyl diphosphate + 2 Oxidized ferredoxin + H2O (R05884, EC 1.17.7.4). Catalysed by 4-hydroxy-3-methylbut-2-en-1-yl diphosphate reductase: Atc_0067.
(8) Isopentenyl diphosphate <=> Dimethylallyl diphosphate. Reaction R01123. No gene is listed for this step.

[C10-C20 isoprenoid biosynthesis, bacteria (module M00364, partly present)]
(1) Dimethylallyl diphosphate + Isopentenyl diphosphate => Geranyl diphosphate. Dimethylallyl diphosphate + Isopentenyl diphosphate <=> Diphosphate + Geranyl diphosphate (R01658, EC 2.5.1.1). Catalysed by farnesyl diphosphate synthase: Atc_2157.
(2) Geranyl diphosphate + Isopentenyl diphosphate => trans,trans-Farnesyl diphosphate. Geranyl diphosphate + Isopentenyl diphosphate <=> Diphosphate + trans,trans-Farnesyl diphosphate (R02003, EC 2.5.1.10). Catalysed by farnesyl diphosphate synthase: Atc_2157.
(3) trans,trans-Farnesyl diphosphate + Isopentenyl diphosphate => Geranylgeranyl diphosphate. Reaction R02061. No gene is listed for this step.

[Further reactions]
* trans-Anhydromevalonate 5-phosphate => Isopentenyl phosphate. trans-Anhydromevalonate 5-phosphate <=> Isopentenyl phosphate + CO2 (R12895, EC 4.1.1.126). Catalysed by flavin prenyltransferase: Atc_1675.
* 1-Hydroxy-2-methyl-2-butenyl 4-diphosphate => Dimethylallyl diphosphate. Dimethylallyl diphosphate + 2 Oxidized ferredoxin + H2O <=> 1-Hydroxy-2-methyl-2-butenyl 4-diphosphate + 2 Reduced ferredoxin + 2 H+ (R08210, EC 1.17.7.4). Catalysed by 4-hydroxy-3-methylbut-2-en-1-yl diphosphate reductase: Atc_0067.
* trans,trans-Farnesyl diphosphate => di-trans,poly-cis-Undecaprenyl diphosphate. trans,trans-Farnesyl diphosphate + 8 Isopentenyl diphosphate <=> di-trans,poly-cis-Undecaprenyl diphosphate + 8 Diphosphate (R06447, EC 2.5.1.31). Catalysed by undecaprenyl diphosphate synthase: Atc_0845.
* trans,trans-Farnesyl diphosphate => all-trans-Octaprenyl diphosphate. trans,trans-Farnesyl diphosphate + 5 Isopentenyl diphosphate <=> all-trans-Octaprenyl diphosphate + 5 Diphosphate (R09248, EC 2.5.1.90). Catalysed by octaprenyl-diphosphate synthase: Atc_0663.
